One subsystem of 221027.38 (emmamglass/ProbioticsAndWomensHealth), a genome-scale metabolic model of Treponema putidum: 6 reactions and 3 genes.
The model file names no subsystems; reactions are grouped by the subsystem or pathway that their identifiers have in BiGG, VMH, KEGG or MetaCyc, so a group may be only a fragment of its pathway.
The model names genes by KEGG entries, such as carg:RSJ17_06435. These are probably homologs, not this organism's own genes.

1. Chloroacetic acid halidohydrolase, EC 3.8.1.2, 3.8.1.3
   Chloroacetic acid + H2O ⇌ Cl- + Glycolate + H+  (cytosol)
   Genes: carg:RSJ17_06435 or tna:CTN_1399

2. 4-carboxymethylenebut-2-en-4-olide lactonohydrolase, EC 3.1.1.45
   trans-4-Carboxymethylenebut-2-en-4-olide + H2O ⇌ Maleylacetate + H+  (cytosol)
   Genes: azc:AZC_0916

3. 4-Carboxymethylenebut-2-en-4-olide lactonohydrolase, EC 3.1.1.45
   4-Carboxymethylenebut-2-en-4-olide + H2O ⇌ H+ + Maleylacetate  (cytosol)
   Genes: azc:AZC_0916

4. 4-carboxymethylenebut-2-en-4-olide lactonohydrolase, EC 3.1.1.45
   2,5-Dichloro-carboxymethylenebut-2-en-4-olide + H2O → 2,5-Dichloro-4-oxohex-2-enedioate + H+  (cytosol)
   Genes: azc:AZC_0916

5. 2,3,5-trichlorodienelactone lactonohydrolase, EC 3.1.1.45
   2,3,5-Trichlorodienelactone + H2O → 2,3,5-Trichloromaleylacetate + H+  (cytosol)
   Genes: azc:AZC_0916

6. Protoanemonin lactonohydrolase, EC 3.1.1.45
   Protoanemonin + H2O ⇌ cis-Acetylacrylate + H+  (cytosol)
   Genes: azc:AZC_0916

Subsystem: Chlorocyclohexane and chlorobenzene degradation